Lactobacillus delbrueckii subsp. lactis strain CNRZ333 (Tjmoutinho/Lactobacillus), a genome-scale metabolic model of Lactobacillus delbrueckii subsp. lactis: subsystems with one or two reactions
The model file names no subsystems; reactions are grouped by the subsystem or pathway that their identifiers have in BiGG, VMH, KEGG or MetaCyc, so a group may be only a fragment of its pathway.

1. trans-2-Methyl-5-isopropylhexa-2,5-dienal dehydrogenase, EC 1.2.1.-
   H2O + NAD + trans-2-Methyl-5-isopropylhexa-2,5-dienal ⇌ NADH + 2 H+ + trans-2-Methyl-5-isopropylhexa-2,5-dienoic acid  (cytosol)
   Genes: 29397_._9_._peg_._1357
2. cis-2-Methyl-5-isopropylhexa-2,5-dienal dehydrogenase, EC 1.2.1.-
   H2O + NAD + cis-2-Methyl-5-isopropylhexa-2,5-dienal ⇌ NADH + 2 H+ + cis-2-Methyl-5-isopropylhexa-2,5-dienoic acid  (cytosol)
   Genes: 29397_._9_._peg_._1357
Subsystem: Limonene and pinene degradation

1. S-ribosylhomocysteine lyase, EC 4.4.1.21
   S-Ribosylhomocysteine → Homocysteine + 4-5-dihydroxy-2-3-pentanedione  (cytosol)
   Genes: 29397_._9_._peg_._65
Subsystem: S-adenosyl-L-methionine cycle I

1. ATP:D-fructose-6-phosphate 1-phosphotransferase, EC 2.7.1.11
   ATP + D-fructose-6-phosphate ⇌ ADP + H+ + D-fructose-1,6-bisphosphate  (cytosol)
   Genes: (29397_._9_._peg_._1837 or 29397_._9_._peg_._1925) or (29397_._9_._peg_._1533 or 29397_._9_._peg_._1534)
2. D-fructose-1,6-bisphosphate D-glyceraldehyde-3-phosphate-lyase (glycerone-phosphate-forming), EC 4.1.2.13
   D-fructose-1,6-bisphosphate ⇌ Glycerone-phosphate + Glyceraldehyde3-phosphate  (cytosol)
   Genes: 29397_._9_._peg_._1603
Subsystem: Methane metabolism

1. Spermidine:putrescine 4-aminobutyltransferase (propane-1,3-diamine-forming), EC 2.5.1.44, 2.5.1.45
   Putrescine + Spermidine ⇌ 1,3-Propanediamine + Homospermidine  (cytosol)
   Genes: 29397_._9_._peg_._1427
Subsystem: homospermidine biosynthesis

1. diphosphate phosphohydrolase, EC 3.6.1.1
   H2O + PPi → 2 Phosphate + H+  (cytosol)
   Genes: 29397_._9_._peg_._549
Subsystem: (aminomethyl)phosphonate degradation

1. Putrescine:putrescine 4-aminobutyltransferase (ammonia-forming), EC 2.5.1.44
   2 Putrescine ⇌ NH3 + Homospermidine  (cytosol)
   Genes: 29397_._9_._peg_._1427
Subsystem: Tropane, piperidine and pyridine alkaloid biosynthesis

1. N-Acetyl-beta-alanine amidohydrolase, EC 3.5.1.21
   H2O + N-Acetyl-beta-alanine ⇌ Acetate + beta-Alanine  (cytosol)
   Genes: 29397_._9_._peg_._177
2. beta-alanyl-CoA ammonia-lyase (acryloyl-CoA-forming), EC 4.3.1.6
   beta-Alanyl-CoA ⇌ NH3 + Acrylyl-CoA  (cytosol)
   Genes: 29397_._9_._peg_._1895
Subsystem: beta-Alanine metabolism

1. CTP:ethanolamine-phosphate cytidylyltransferase, EC 2.7.7.14
   CTP + Ciliatine ⇌ PPi + H+ + CMPciliatine  (cytosol)
   Genes: 29397_._9_._peg_._1661
Subsystem: Phosphonate and phosphinate metabolism

1. galactarate hydro-lyase (5-dehydro-4-deoxy-D-glucarate-forming), EC 4.2.1.42
   D-Mucic acid → H2O + 5-Dehydro-4-deoxy-D-glucarate  (cytosol)
   Genes: 29397_._9_._peg_._1011
2. rxn07493, EC 2.7.7.-, 2.7.7.69
   Phosphate + H+ + GDP-L-galactose ⇌ GDP + L-Galactose 1-phosphate  (cytosol)
   Genes: 29397_._9_._peg_._827
Subsystem: Ascorbate and aldarate metabolism

1. ATP:acetate phosphotransferase, EC 2.7.2.1, 2.7.2.15
   ATP + Acetate ⇌ ADP + Acetylphosphate  (cytosol)
   Genes: 29397_._9_._peg_._1217
2. acetyl-CoA:phosphate acetyltransferase, EC 2.3.1.8
   Phosphate + Acetyl-CoA ⇌ CoA + Acetylphosphate  (cytosol)
   Genes: 29397_._9_._peg_._1179
Subsystem: Taurine and hypotaurine metabolism

1. N-(D-1-carboxyethyl)-beta-alanine:NAD+ oxidoreductase (beta-alanine-forming), EC 1.5.1.26
   H2O + NAD + beta-Alanopine ⇌ NADH + Pyruvate + H+ + beta-Alanine  (cytosol)
   Genes: 29397_._9_._peg_._1324
Subsystem: pyruvate fermentation to opines

1. acetaldehyde:NAD+ oxidoreductase (CoA-acetylating), EC 1.2.1.10
   NAD + CoA + Acetaldehyde ⇌ NADH + Acetyl-CoA + H+  (cytosol)
   Genes: 29397_._9_._peg_._2023 or 29397_._9_._peg_._2076
2. L-phenylalanine carboxy-lyase (phenylethylamine-forming), EC 4.1.1.28, 4.1.1.53
   L-Phenylalanine + H+ → CO2 + Phenethylamine  (cytosol)
   Genes: 29397_._9_._peg_._1723
Subsystem: Phenylalanine metabolism

1. Acetyl-CoA:acetyl-CoA C-acetyltransferase, EC 2.3.1.9
   2 Acetyl-CoA ⇌ CoA + Acetoacetyl-CoA  (cytosol)
   Genes: 29397_._9_._peg_._2107 or 29397_._9_._peg_._2107
2. primary_alcohol:NAD+ oxidoreductase, EC 1.1.1.1, 1.1.1.71
   NAD + 1-Alcohol ⇌ NADH + H+ + RCHO  (cytosol)
   Genes: 29397_._9_._peg_._2023 or 29397_._9_._peg_._2076
Subsystem: Fatty Acid Degradation

1. UDP-N-acetyl-D-mannosamine:N-acetyl-beta-D-glucosaminyldiphosphoundecaprenol beta-1,4-N-acetylmannosaminyltransferase, EC 2.4.1.187
   UDP-N-acetyl-D-mannosamine + Undecaprenyl diphospho N-acetyl-glucosamine ⇌ UDP + N-Acetyl-beta-D-mannosaminyl-1,4-N-acetyl-D- glucosaminyldiphosphoundecaprenol  (cytosol)
   Genes: 29397_._9_._peg_._427
Subsystem: poly(ribitol phosphate) wall teichoic acid biosynthesis I (B. subtilis)

1. rxn07312, EC 2.1.1.41
   S-Adenosyl-L-methionine + Cycloartenol ⇌ S-Adenosyl-homocysteine + H+ + 24-Methylenecycloartanol  (cytosol)
   Genes: 29397_._9_._peg_._1323
2. S-Adenosyl-L-methionine:zymosterol C-methyltransferase, EC 2.1.1.41
   S-Adenosyl-L-methionine + Zymosterol ⇌ S-Adenosyl-homocysteine + H+ + Fecosterol  (cytosol)
   Genes: 29397_._9_._peg_._1323
Subsystem: Steroid biosynthesis

1. sucrose:sucrose 1'-beta-D-fructosyltransferase, EC 2.4.1.99
   2 Sucrose ⇌ D-Glucose + 1F-beta-D-Fructosylsucrose  (cytosol)
   Genes: 29397_._9_._peg_._281
Subsystem: fructan biosynthesis

1. glycerol transport in/out via diffusion reversible
   Glycerol [cytosol] ⇌ Glycerol [extracellular]
   Genes: 29397_._9_._peg_._10 or 29397_._9_._peg_._1008
Subsystem: glycerol degradation I

1. ATP:3'-dephospho-CoA 5-triphosphoribosyltransferase, EC 2.4.2.52, 2.7.8.25
   ATP + Dephospho-CoA ⇌ Adenine + 2'-(5''-triphosphoribosyl)-3'-dephospho-CoA  (cytosol)
   Genes: 29397_._9_._peg_._1235
Subsystem: citrate lyase activation

1. ATP:1D-myo-inositol-1,3,4,6-tetrakisphosphate 5-phosphotransferase, EC 2.7.1.140
   ATP + Inositol 1,3,4,6-tetrakisphosphate ⇌ ADP + Inositol 1,3,4,5,6-pentakisphosphate  (cytosol)
   Genes: 29397_._9_._peg_._1862
Subsystem: Inositol phosphate metabolism

1. rxn03762, EC 2.5.1.66
   L-Arginine + Glyceraldehyde3-phosphate ⇌ Phosphate + H+ + L-N2-(2-Carboxyethyl)arginine  (cytosol)
   Genes: 29397_._9_._peg_._328
Subsystem: Clavulanic acid biosynthesis

1. Sedoheptulose 1,7-bisphosphate D-glyceraldehyde-3-phosphate-lyase, EC 4.1.2.-, 4.1.2.13
   Sedoheptulose 1,7-bisphosphate ⇌ Glycerone-phosphate + D-Erythrose4-phosphate  (cytosol)
   Genes: 29397_._9_._peg_._1603
2. D-fructose-6-phosphate D-erythrose-4-phosphate-lyase (adding phosphate; acetyl-phosphate-forming), EC 4.1.2.22
   Phosphate + D-fructose-6-phosphate → H2O + Acetylphosphate + D-Erythrose4-phosphate  (cytosol)
   Genes: 29397_._9_._peg_._1757
Subsystem: Carbon fixation in photosynthetic organisms

1. acetyl-CoA:acetoacetyl-CoA C-acetyltransferase (thioester-hydrolysing, carboxymethyl-forming), EC 2.3.3.10, 4.1.3.5
   H2O + Acetyl-CoA + Acetoacetyl-CoA → CoA + H+ + HMG-CoA  (cytosol)
   Genes: 29397_._9_._peg_._2105
Subsystem: Synthesis and degradation of ketone bodies

1. rxn07261, EC 2.7.8.1
   CMP + 2 H+ + Plasmenylethanolamine ⇌ CDPethanolamine + 1-Alkenyl-2-acylglycerol  (cytosol)
   Genes: 29397_._9_._peg_._1272
2. CDPethanolamine:1-alkyl-2-acylglycerol ethanolaminephosphotransferase, EC 2.7.8.1
   CDPethanolamine + 1-Alkyl-2-acylglycerol ⇌ CMP + 2 H+ + 1-Alkyl-2-acylglycerophosphoethanolamine  (cytosol)
   Genes: 29397_._9_._peg_._1272
Subsystem: Ether lipid metabolism

1. UDP galactose:undecaprenyl-phosphate galactose phosphotransferase, EC 2.7.8.6
   UDP-galactose + Undecaprenylphosphate ⇌ UMP + alpha-D-Galactosyl-diphosphoundecaprenol  (cytosol)
   Genes: 29397_._9_._peg_._1041 or 29397_._9_._peg_._1042 or 29397_._9_._peg_._990
Subsystem: succinoglycan biosynthesis

1. GTP 7,8-8,9-dihydrolase, EC 3.5.4.16
   H2O + GTP → Formate + H+ + 7,8-Dihydroneopterin 3'-triphosphate  (cytosol)
   Genes: 29397_._9_._peg_._523
2. 1,4-dihydroxy-2-naphthoate octaprenyltransferase, EC 2.5.1.74
   1-4-Dihydroxy-2-naphthoate + Farnesylfarnesylgeraniol → CO2 + PPi + 2-Demethylmenaquinol 8  (cytosol)
Subsystem: superpathway of chorismate metabolism

1. rxn03921, EC 1.2.1.-
   H2O + NAD + 1-Hydroxy-2-naphthaldehyde ⇌ NADH + 2 H+ + 1-Hydroxy-2-naphthoate  (cytosol)
   Genes: 29397_._9_._peg_._1357
2. 2-formylbenzoate:NAD+ oxidoreductase, EC 1.2.1.78
   H2O + NAD + o-Formylbenzoic acid ⇌ NADH + 2 H+ + Phthalate  (cytosol)
   Genes: 29397_._9_._peg_._1357
Subsystem: Polycyclic aromatic hydrocarbon degradation

1. 6-Amino-2-oxohexanoate cyclation
   2-Oxo-6-aminocaproate → H2O + H+ + delta1-Piperideine-2-carboxylate  (cytosol)
2. N2-(D-1-carboxylethyl)-L-lysine:NADP+ oxidoreductase (L-lysine-forming), EC 1.5.1.16
   H2O + NADP + Lysopine ⇌ NADPH + Pyruvate + L-Lysine + H+  (cytosol)
   Genes: 29397_._9_._peg_._1930
Subsystem: Lysine degradation

1. S-Adenosyl-L-methionine:5,7,4'-trihydroxyflavone 4'-O-methyltransferase, EC 2.1.1.75
   S-Adenosyl-L-methionine + Apigenin ⇌ S-Adenosyl-homocysteine + H+ + Acacetin  (cytosol)
   Genes: 29397_._9_._peg_._2185
Subsystem: Flavone and flavonol biosynthesis

1. (R)-Acetoin racemase, EC 5.1.2.4
   ACTN ⇌ (S)-Acetoin  (cytosol)
   Genes: 29397_._9_._peg_._1753
Subsystem: Butanoate metabolism

1. Farnesyl diphosphate:Isopentenyl diphosphate farnesyl cistransferase, EC 2.5.1.-
   Isopentenyldiphosphate + Farnesyldiphosphate → PPi + H+ + trans,trans,cis-Geranylgeranyl diphosphate  (cytosol)
   Genes: 29397_._9_._peg_._1350
Subsystem: rubber biosynthesis

1. nitrite:NADP+ oxidoreductase, EC 1.7.1.2, 1.7.1.3
   H2O + NADP + Nitrite ⇌ NADPH + H+ + Nitrate  (cytosol)
   Genes: 29397_._9_._peg_._246
Subsystem: Nitrogen metabolism

1. dimethylallyl-diphosphate:leachianone-G 2''-dimethylallyltransferase, EC 2.5.1.71
   DMAPP + Leachianone G ⇌ PPi + H+ + Sophoraflavanone G  (cytosol)
   Genes: 29397_._9_._peg_._1683
Subsystem: sophoraflavanone G biosynthesis

1. rxn11040, EC 1.1.1.343, 1.1.1.44
   NAD + 6-Phospho-D-gluconate ⇌ NADH + CO2 + D-Ribulose5-phosphate  (cytosol)
   Genes: 29397_._9_._peg_._1506
Subsystem: heterolactic fermentation

1. F(1)-ATPase, EC 3.6.3.14, 7.1.2.2
   ADP [cytosol] + Phosphate [cytosol] + 4 H+ [extracellular] ⇌ H2O [cytosol] + ATP [cytosol] + 3 H+ [cytosol]
   Genes: 29397_._9_._peg_._1239 and 29397_._9_._peg_._1240 and 29397_._9_._peg_._1241 and 29397_._9_._peg_._1242 and 29397_._9_._peg_._1243
Subsystem: ATP biosynthesis

1. alanine racemase, EC 5.1.1.1
   L-Alanine ⇌ D-Alanine  (cytosol)
   Genes: 29397_._9_._peg_._333 or 29397_._9_._peg_._940
2. D-AlanineD-Alanine ligase (ADP-forming), EC 6.3.2.4
   ATP + 2 D-Alanine → ADP + Phosphate + H+ + Ala-Ala  (cytosol)
Subsystem: D-Alanine metabolism

1. (S)-malate hydro-lyase (fumarate-forming), EC 4.2.1.2
   L-Malate ⇌ H2O + Fumarate  (cytosol)
   Genes: 29397_._9_._peg_._879
Subsystem: Citrate cycle (TCA cycle)

1. CTP:3-deoxy-D-manno-octulosonate cytidylyltransferase, EC 2.7.7.38
   CTP + KDO → PPi + H+ + CMP-KDO  (cytosol)
   Genes: 29397_._9_._peg_._1349
Subsystem: Lipopolysaccharide biosynthesis

1. D-lactate dehydrogenase, EC 1.1.-.-, 1.1.2.4, 1.1.5.-
   D-Lactate + Ubiquinone-8 → Pyruvate + Ubiquinol-8  (cytosol)
   Genes: 29397_._9_._peg_._1322 or 29397_._9_._peg_._566 or 29397_._9_._peg_._60 or 29397_._9_._peg_._975
Subsystem: superpathway of methylglyoxal degradation

1. 2'-hydroxybiphenyl-2-sulfinate sulfohydrolase, EC 3.13.1.3
   H2O + 2'-Hydroxybiphenyl-2-sulfinate ⇌ Sulfite + 2-Biphenylol  (cytosol)
   Genes: 29397_._9_._peg_._168
Subsystem: dibenzothiophene desulfurization

1. 3-Ketolactose galactohydrolase, EC 3.2.1.23
   H2O + 3-Ketolactose ⇌ beta-D-Glucose + 3-Keto-beta-D-galactose  (cytosol)
   Genes: 29397_._9_._peg_._751
Subsystem: lactose degradation II

1. violaxanthin-neoxanthin isomerase (epoxide-opening), EC 5.3.99.9
   Violaxanthin ⇌ Neoxanthin  (cytosol)
   Genes: 29397_._9_._peg_._1072 or 29397_._9_._peg_._1880 or 29397_._9_._peg_._211
2. violaxanthin-neoxanthin isomerase (epoxide-opening), EC 5.3.99.9
   9'-cis-Neoxanthin ⇌ 9-cis-Violaxanthin  (cytosol)
   Genes: 29397_._9_._peg_._1072 or 29397_._9_._peg_._1880 or 29397_._9_._peg_._211
Subsystem: Carotenoid biosynthesis

1. (Z)-phenylacetaldehyde-oxime hydro-lyase, EC 4.99.1.7
   (Z)-Phenylacetaldehyde oxime ⇌ H2O + Benzyl cyanide  (cytosol)
   Genes: 29397_._9_._peg_._333
Subsystem: Cyanoamino acid metabolism

1. Trichloroethanol:NAD+ oxidoreductase, EC 1.1.1.1
   NADH + H+ + Chloral hydrate ⇌ H2O + NAD + Trichloroethanol  (cytosol)
   Genes: 29397_._9_._peg_._2023 or 29397_._9_._peg_._2076
Subsystem: Metabolism of xenobiotics by cytochrome P450

1. ATP:glycerol 3-phosphotransferase, EC 2.7.1.30
   ATP + Glycerol ⇌ ADP + H+ + Glycerol-3-phosphate  (cytosol)
   Genes: 29397_._9_._peg_._871
2. Glycerol:NAD+ oxidoreductase, EC 1.1.1.-, 1.1.1.1, 1.1.1.21
   NAD + Glycerol ⇌ NADH + H+ + D-Glyceraldehyde  (cytosol)
   Genes: 29397_._9_._peg_._2023 or 29397_._9_._peg_._2076
Subsystem: Glycerolipid metabolism

1. CMP-N-acetylneuraminate:alpha-N-acetylneuraminyl-2,3-beta-D-galactoside alpha-2,8-N-acetylneuraminyltransferase, EC 2.4.99.8
   CMP-N-acetylneuraminate + GM3 ⇌ CMP + H+ + GD3  (cytosol)
   Genes: 29397_._9_._peg_._1416
2. D-Galactosyl-N-acetyl-D-galactosaminyl-(N-acetylneuraminyl)-D- galactosyl-D-glucosylceramide galactohydrolase, EC 3.2.1.23
   H2O + GM1 ⇌ Galactose + GM2  (cytosol)
   Genes: 29397_._9_._peg_._751
Subsystem: Glycosphingolipid biosynthesis - ganglio series

1. S-methylmethionine homocysteine transmethylase, EC 2.1.1.10
   Homocysteine + S-Methyl-L-methionine ⇌ 2 L-Methionine + H+  (cytosol)
   Genes: 29397_._9_._peg_._273
Subsystem: L-methionine salvage from L-homocysteine

1. 2-Isopentenyl-diphosphate:ATP delta2-isopentenyltransferase, EC 2.5.1.-, 2.5.1.112
   ATP + DMAPP ⇌ PPi + H+ + Isopentenyl-ATP  (cytosol)
   Genes: 29397_._9_._peg_._525
2. 2-Isopentenyl-diphosphate:ADP delta2-isopentenyltransferase, EC 2.5.1.-, 2.5.1.112
   ADP + DMAPP ⇌ PPi + H+ + Isopentenyl-ADP  (cytosol)
   Genes: 29397_._9_._peg_._525
Subsystem: Zeatin biosynthesis

1. rxn02604, EC 3.2.1.119
   Mandelonitrile + Vicianose ⇌ H2O + (R)-Vicianin  (cytosol)
   Genes: 29397_._9_._peg_._2143
Subsystem: vicianin bioactivation

1. rxn04658, EC 1.2.1.-
   NADPH + H+ + N2-Acetyl-L-aminoadipyl-delta-phosphate → NADP + Phosphate + N2-Acetyl-L-aminoadipate semialdehyde  (cytosol)
   Genes: 29397_._9_._peg_._1357
Subsystem: L-lysine biosynthesis V

1. 5-fluorouridine monophosphate:diphosphate phospho-alpha-D-ribosyl-transferase, EC 2.4.2.10
   PRPP + 5-FU ⇌ PPi + 5-Fluorouridine monophosphate  (cytosol)
   Genes: 29397_._9_._peg_._1434
2. 5'-deoxy-5-fluorocytidine aminohydrolase, EC 3.5.4.5
   H2O + H+ + 5'-Deoxy-5-fluorocytidine ⇌ NH3 + Doxifluridine  (cytosol)
   Genes: 29397_._9_._peg_._1419
Subsystem: Drug metabolism - other enzymes

1. methyloxaloacetate carboxy-lyase (2-oxobutanoate-forming), EC 4.1.1.3
   CO2 + 2-Oxobutyrate ⇌ H+ + Methyloxaloacetate  (cytosol)
   Genes: 29397_._9_._peg_._552
Subsystem: C5-Branched dibasic acid metabolism

1. ATP:Sedoheptulose 7-phosphate 1-phosphotransferase, EC 2.7.1.11
   ATP + Sedoheptulose7-phosphate ⇌ ADP + H+ + Sedoheptulose 1,7-bisphosphate  (cytosol)
   Genes: (29397_._9_._peg_._1837 or 29397_._9_._peg_._1925) or (29397_._9_._peg_._1533 or 29397_._9_._peg_._1534)
Subsystem: sedoheptulose bisphosphate bypass

1. D-glucose-6-phosphate:NADP+ 1-oxidoreductase, EC 1.1.1.363, 1.1.1.49
   NADP + D-glucose-6-phosphate ⇌ NADPH + H+ + 6-phospho-D-glucono-1-5-lactone  (cytosol)
   Genes: 29397_._9_._peg_._1982
Subsystem: pentose phosphate pathway (oxidative branch) I

1. S-adenosyl-L-methionine:S-adenosyl-L-methionine 3-amino-3-carboxypropyltransferase, EC 2.5.1.43
   3 S-Adenosyl-L-methionine ⇌ 4 H+ + 3 5-Methylthioadenosine + Nicotianamine  (cytosol)
   Genes: 29397_._9_._peg_._1451
Subsystem: 2'-deoxymugineic acid phytosiderophore biosynthesis

1. D-Arabinonate hydro-lyase, EC 4.2.1.5
   D-Arabinonate ⇌ H2O + 2-Dehydro-3-deoxy-D-xylonate  (cytosol)
   Genes: 29397_._9_._peg_._1691
Subsystem: superpathway of pentose and pentitol degradation

1. (S)-3-methyl-2-oxopentanoate:NAD+ 2-oxidoreductase (CoA-methylbutanoylating), EC 1.2.1.-, 1.2.1.25
   NAD + CoA + 3MOP → NADH + CO2 + 2-Methylbutyryl-CoA  (cytosol)
Subsystem: L-isoleucine degradation I

1. S-adenosyl-L-methionine:N,N-dimethylglycine N-methyltransferase, EC 2.1.1.-, 2.1.1.157, 2.1.1.161
   S-Adenosyl-homocysteine + H+ + BET → S-Adenosyl-L-methionine + Dimethylglycine  (cytosol)
2. S-adenosyl-L-methionine:sarcosine N-methyltransferase, EC 2.1.1.-, 2.1.1.156, 2.1.1.157
   S-Adenosyl-homocysteine + H+ + Dimethylglycine → S-Adenosyl-L-methionine + Sarcosine  (cytosol)
Subsystem: glycine betaine biosynthesis IV (from glycine)

1. 4-methyl-2-oxopentanoate:NAD+ oxidoreductase (CoA-mehtylpropanoylating), EC 1.2.1.25
   NAD + CoA + 4MOP → NADH + CO2 + Isovaleryl-CoA  (cytosol)
Subsystem: L-leucine degradation I

1. UDP-N-acetyl-D-glucosamine:undecaprenyl-phosphate N-acetyl-D-glucosamine phosphotransferase, EC 2.7.8.33
   UDP-N-acetylglucosamine + Undecaprenylphosphate → UMP + Undecaprenyl diphospho N-acetyl-glucosamine  (cytosol)
Subsystem: enterobacterial common antigen biosynthesis